GCA_900475675.1 (dienerlab/2026_strain_course), a genome-scale metabolic model of an organism or community that the file does not name: subsystems with one or two reactions (part 1 of 3)

PPI-HYD
- H2O + PPi -> 2 Phosphate + H+ in the cytosol. diphosphate phosphohydrolase (EC 3.6.1.1), encoded by LS483403_1_1350.
- H2O + Triphosphate -> PPi + Phosphate + H+ in the cytosol. Triphosphate phosphohydrolase (EC 3.6.1.1), encoded by LS483403_1_1350.

glycolate and glyoxylate degradation I
- H+ + 2 Glyoxalate -> CO2 + Tartronate semialdehyde in the cytosol. glyoxylate carboxy-lyase (dimerizing; tartronate-semialdehyde-forming) (EC 4.1.1.47), encoded by LS483403_1_242.
- ATP + Glycerate -> H+ + ADP + 2-Phospho-D-glycerate in the cytosol. ATP:(R)-glycerate 2-phosphotransferase (EC 2.7.1.165), encoded by LS483403_1_1136.

pyruvate fermentation to acetoin III
- H+ + Pyruvate + TPP -> CO2 + 2-Hydroxyethyl-ThPP in the cytosol. pyruvate:thiamin diphosphate acetaldehydetransferase (decarboxylating) (EC 2.2.1.6), encoded by (LS483403_1_242 or LS483403_1_612) and LS483403_1_756 and LS483403_1_757.
- H+ + 4MOP -> CO2 + 3-Methylbutanal in the cytosol. 4-Methyl-2-oxopentanoate decarboxylase (EC 4.1.1.72), no gene assigned.

NA-F0F1ATPSYN
- H2O + ATP -> Phosphate + H+ + ADP in the cytosol. ATP phosphohydrolase (protein-secreting) (EC 7.1.2.2), encoded by LS483403_1_574 or LS483403_1_149 or LS483403_1_165 or LS483403_1_386 or LS483403_1_858 or LS483403_1_929.
- Phosphate [cytosol] + H+ [cytosol] + ADP [cytosol] + 4 Na+ [extracellular space] -> H2O [cytosol] + ATP [cytosol] + 4 Na+ [cytosol]. Na+ F1FO ATP synthase (EC 7.2.2.1), encoded by LS483403_1_574.

PI-ABC-TRANS
- H2O + ATP -> Phosphate + H+ + ADP in the cytosol. ATP phosphohydrolase (protein-secreting) (EC 7.1.2.2), encoded by LS483403_1_574 or LS483403_1_149 or LS483403_1_165 or LS483403_1_386 or LS483403_1_858 or LS483403_1_929.
- H2O [cytosol] + ATP [cytosol] + Phosphate [extracellular space] -> 2 Phosphate [cytosol] + H+ [cytosol] + ADP [cytosol]. phosphate-transporting ATPase (EC 7.3.2.1), encoded by LS483403_1_1518 or LS483403_1_1548 or LS483403_1_857 or LS483403_1_858.

arsenate detoxification III (mycothiol)
- H2O + ATP -> Phosphate + H+ + ADP in the cytosol. ATP phosphohydrolase (protein-secreting) (EC 7.1.2.2), encoded by LS483403_1_574 or LS483403_1_149 or LS483403_1_165 or LS483403_1_386 or LS483403_1_858 or LS483403_1_929.

poly(ribitol phosphate) wall teichoic acid biosynthesis I (B. subtilis)
- H2O + ATP -> Phosphate + H+ + ADP in the cytosol. ATP phosphohydrolase (protein-secreting) (EC 7.1.2.2), encoded by LS483403_1_574 or LS483403_1_149 or LS483403_1_165 or LS483403_1_386 or LS483403_1_858 or LS483403_1_929.
- UDP-N-acetylglucosamine + Undecaprenylphosphate <-> UMP + Undecaprenyl diphospho N-acetyl-glucosamine in the cytosol. UDP-N-acetyl-D-glucosamine:undecaprenyl-phosphate N-acetyl-D-glucosamine phosphotransferase (EC 2.7.8.33), encoded by LS483403_1_254.

poly(ribitol phosphate) wall teichoic acid biosynthesis II (S. aureus)
- H2O + ATP -> Phosphate + H+ + ADP in the cytosol. ATP phosphohydrolase (protein-secreting) (EC 7.1.2.2), encoded by LS483403_1_574 or LS483403_1_149 or LS483403_1_165 or LS483403_1_386 or LS483403_1_858 or LS483403_1_929.
- UDP-N-acetylglucosamine + Undecaprenylphosphate <-> UMP + Undecaprenyl diphospho N-acetyl-glucosamine in the cytosol. UDP-N-acetyl-D-glucosamine:undecaprenyl-phosphate N-acetyl-D-glucosamine phosphotransferase (EC 2.7.8.33), encoded by LS483403_1_254.

poly(3-O-beta-D-glucopyranosyl-N-acetylgalactosamine 1-phosphate) wall teichoic acid biosynthesis
- H2O + ATP -> Phosphate + H+ + ADP in the cytosol. ATP phosphohydrolase (protein-secreting) (EC 7.1.2.2), encoded by LS483403_1_574 or LS483403_1_149 or LS483403_1_165 or LS483403_1_386 or LS483403_1_858 or LS483403_1_929.
- UDP-N-acetylglucosamine + Undecaprenylphosphate <-> UMP + Undecaprenyl diphospho N-acetyl-glucosamine in the cytosol. UDP-N-acetyl-D-glucosamine:undecaprenyl-phosphate N-acetyl-D-glucosamine phosphotransferase (EC 2.7.8.33), encoded by LS483403_1_254.

arsenate detoxification II
- H2O + ATP -> Phosphate + H+ + ADP in the cytosol. ATP phosphohydrolase (protein-secreting) (EC 7.1.2.2), encoded by LS483403_1_574 or LS483403_1_149 or LS483403_1_165 or LS483403_1_386 or LS483403_1_858 or LS483403_1_929.

molybdenum cofactor biosynthesis
- H2O + ATP -> Phosphate + H+ + ADP in the cytosol. ATP phosphohydrolase (protein-secreting) (EC 7.1.2.2), encoded by LS483403_1_574 or LS483403_1_149 or LS483403_1_165 or LS483403_1_386 or LS483403_1_858 or LS483403_1_929.
- H2O [cytosol] + ATP [cytosol] + Molybdate [extracellular space] -> Phosphate [cytosol] + H+ [cytosol] + ADP [cytosol] + Molybdate [cytosol]. ATP phosphohydrolase (molybdate-importing) (EC 3.6.3.29, 3.A.1.8.-), no gene assigned.

roxarsone degradation I
- H2O + ATP -> Phosphate + H+ + ADP in the cytosol. ATP phosphohydrolase (protein-secreting) (EC 7.1.2.2), encoded by LS483403_1_574 or LS483403_1_149 or LS483403_1_165 or LS483403_1_386 or LS483403_1_858 or LS483403_1_929.

arsenate detoxification I
- H2O + ATP -> Phosphate + H+ + ADP in the cytosol. ATP phosphohydrolase (protein-secreting) (EC 7.1.2.2), encoded by LS483403_1_574 or LS483403_1_149 or LS483403_1_165 or LS483403_1_386 or LS483403_1_858 or LS483403_1_929.
- H2O [cytosol] + ATP [cytosol] + Phosphate [extracellular space] -> 2 Phosphate [cytosol] + H+ [cytosol] + ADP [cytosol]. phosphate-transporting ATPase (EC 7.3.2.1), encoded by LS483403_1_1518 or LS483403_1_1548 or LS483403_1_857 or LS483403_1_858.

PWY-8421
- H2O + ATP -> Phosphate + H+ + ADP in the cytosol. ATP phosphohydrolase (protein-secreting) (EC 7.1.2.2), encoded by LS483403_1_574 or LS483403_1_149 or LS483403_1_165 or LS483403_1_386 or LS483403_1_858 or LS483403_1_929.

PWY-8422
- H2O + ATP -> Phosphate + H+ + ADP in the cytosol. ATP phosphohydrolase (protein-secreting) (EC 7.1.2.2), encoded by LS483403_1_574 or LS483403_1_149 or LS483403_1_165 or LS483403_1_386 or LS483403_1_858 or LS483403_1_929.

PWY-8423
- H2O + ATP -> Phosphate + H+ + ADP in the cytosol. ATP phosphohydrolase (protein-secreting) (EC 7.1.2.2), encoded by LS483403_1_574 or LS483403_1_149 or LS483403_1_165 or LS483403_1_386 or LS483403_1_858 or LS483403_1_929.

PWY2B4Q-9
- H2O + ATP -> Phosphate + H+ + ADP in the cytosol. ATP phosphohydrolase (protein-secreting) (EC 7.1.2.2), encoded by LS483403_1_574 or LS483403_1_149 or LS483403_1_165 or LS483403_1_386 or LS483403_1_858 or LS483403_1_929.

poly(glycerol phosphate) wall teichoic acid biosynthesis
- H2O + ATP -> Phosphate + H+ + ADP in the cytosol. ATP phosphohydrolase (protein-secreting) (EC 7.1.2.2), encoded by LS483403_1_574 or LS483403_1_149 or LS483403_1_165 or LS483403_1_386 or LS483403_1_858 or LS483403_1_929.
- UDP-N-acetylglucosamine + Undecaprenylphosphate <-> UMP + Undecaprenyl diphospho N-acetyl-glucosamine in the cytosol. UDP-N-acetyl-D-glucosamine:undecaprenyl-phosphate N-acetyl-D-glucosamine phosphotransferase (EC 2.7.8.33), encoded by LS483403_1_254.

glutathione-peroxide redox reactions
- NAD + 2 GSH <-> H+ + NADH + Oxidized glutathione in the cytosol. glutathione:NAD+ oxidoreductase (EC 1.8.1.7), encoded by LS483403_1_759 or LS483403_1_863.
- 2 GSH + NADP <-> H+ + Oxidized glutathione + NADPH in the cytosol. glutathione:NADP+ oxidoreductase (EC 1.8.1.7), encoded by LS483403_1_759 or LS483403_1_863.

L-glutamine degradation II
- H+ + NADPH + 2-Oxoglutarate + L-Glutamine -> NADP + 2 L-Glutamate in the cytosol. L-Glutamate:NADP+ oxidoreductase (transaminating) (EC 1.4.1.13), encoded by LS483403_1_1541 and LS483403_1_1542.
- H2O + NADP + L-Glutamate <-> H+ + NADPH + 2-Oxoglutarate + NH3 in the cytosol. L-Glutamate:NADP+ oxidoreductase (deaminating) (EC 1.4.1.3, 1.4.1.4), encoded by (LS483403_1_1541 and LS483403_1_1542) or LS483403_1_985.

NAD biosynthesis III (from nicotinamide)
- ATP + Nicotinamide ribonucleotide <-> PPi + NAD in the cytosol. ATP:nicotinamide-nucleotide adenylyltransferase (EC 2.7.7.18), encoded by LS483403_1_1426.
- ATP + Nicotinate ribonucleotide <-> PPi + Deamido-NAD in the cytosol. ATP:nicotinamide-nucleotide adenylyltransferase (EC 2.7.7.18), encoded by LS483403_1_1426.

NAD salvage pathway IV (from nicotinamide riboside)
- ATP + Nicotinamide ribonucleotide <-> PPi + NAD in the cytosol. ATP:nicotinamide-nucleotide adenylyltransferase (EC 2.7.7.18), encoded by LS483403_1_1426.
- ATP + Nicotinate ribonucleotide <-> PPi + Deamido-NAD in the cytosol. ATP:nicotinamide-nucleotide adenylyltransferase (EC 2.7.7.18), encoded by LS483403_1_1426.

guadinomine B biosynthesis
- H2O + CO2 + 2 ATP + NH3 -> Phosphate + 3 H+ + 2 ADP + Carbamoylphosphate in the cytosol. Carbon-dioxide:ammonia ligase (ADP-forming,carbamate-phosphorylating) (EC 6.3.4.16), encoded by LS483403_1_1021.

flavin biosynthesis IV (mammalian)
- ATP + Riboflavin -> H+ + ADP + FMN in the cytosol. ATP:riboflavin 5'-phosphotransferase (EC 2.7.1.26), encoded by LS483403_1_870.
- ATP + FMN <-> PPi + FAD in the cytosol. ATP:FMN adenylyltransferase (EC 2.7.7.2), encoded by LS483403_1_870.

L-methionine degradation I (to L-homocysteine)
- H2O + ATP + L-Methionine -> PPi + Phosphate + H+ + S-Adenosyl-L-methionine in the cytosol. ATP:L-methionine S-adenosyltransferase (EC 2.5.1.6), encoded by LS483403_1_558.
- H2O + ATP + Selenomethionine -> PPi + Phosphate + H+ + Se-Adenosylselenomethionine in the cytosol. ATP:L-selenomethione S-adenosyltransferase (EC 2.5.1.6), encoded by LS483403_1_558.

S-adenosyl-L-methionine biosynthesis
- H2O + ATP + L-Methionine -> PPi + Phosphate + H+ + S-Adenosyl-L-methionine in the cytosol. ATP:L-methionine S-adenosyltransferase (EC 2.5.1.6), encoded by LS483403_1_558.
- H2O + ATP + Selenomethionine -> PPi + Phosphate + H+ + Se-Adenosylselenomethionine in the cytosol. ATP:L-selenomethione S-adenosyltransferase (EC 2.5.1.6), encoded by LS483403_1_558.

adenine and adenosine salvage VI
- ATP + Adenosine -> H+ + ADP + AMP in the cytosol. ATP:adenosine 5'-phosphotransferase (EC 2.7.1.74, 2.7.1.113, 2.7.1.145), no gene assigned.

SO4ASSIM-PWY2
- H2O + Adenosine 3-5-bisphosphate -> Phosphate + AMP in the cytosol. Adenosine 3',5'-bisphosphate 3'-phosphohydrolase (EC 3.1.3.7), encoded by LS483403_1_1162.
- H2O + 3-phosphoadenylylsulfate -> Phosphate + APS in the cytosol. 3'-Phospho-5'-adenylyl sulfate 3'-phosphohydrolase (EC 3.1.3.7), encoded by LS483403_1_1162.

lactate biosynthesis (archaea)
- H2O + NAD + 2-Oxopropanal -> 2 H+ + Pyruvate + NADH in the cytosol. Pyruvaldehyde:NAD+ oxidoreductase (EC 1.2.1.22), encoded by LS483403_1_545 or LS483403_1_648.
- H2O + NAD + L-Lactaldehyde -> 2 H+ + NADH + L-Lactate in the cytosol. (S)-lactaldehyde:NAD+ oxidoreductase (EC 1.2.1.22), encoded by LS483403_1_545 or LS483403_1_648.

methylglyoxal degradation VII
- H2O + NAD + 2-Oxopropanal -> 2 H+ + Pyruvate + NADH in the cytosol. Pyruvaldehyde:NAD+ oxidoreductase (EC 1.2.1.22), encoded by LS483403_1_545 or LS483403_1_648.

L-rhamnose degradation II
- H2O + NAD + 2-Oxopropanal -> 2 H+ + Pyruvate + NADH in the cytosol. Pyruvaldehyde:NAD+ oxidoreductase (EC 1.2.1.22), encoded by LS483403_1_545 or LS483403_1_648.
- H2O + NAD + L-Lactaldehyde -> 2 H+ + NADH + L-Lactate in the cytosol. (S)-lactaldehyde:NAD+ oxidoreductase (EC 1.2.1.22), encoded by LS483403_1_545 or LS483403_1_648.

L-lactaldehyde degradation (aerobic)
- H2O + NAD + 2-Oxopropanal -> 2 H+ + Pyruvate + NADH in the cytosol. Pyruvaldehyde:NAD+ oxidoreductase (EC 1.2.1.22), encoded by LS483403_1_545 or LS483403_1_648.
- H2O + NAD + L-Lactaldehyde -> 2 H+ + NADH + L-Lactate in the cytosol. (S)-lactaldehyde:NAD+ oxidoreductase (EC 1.2.1.22), encoded by LS483403_1_545 or LS483403_1_648.

reductive monocarboxylic acid cycle
- Pyruvate + CoA -> Acetyl-CoA + Formate in the cytosol. Acetyl-CoA:formate C-acetyltransferase (EC 2.3.1.54), encoded by LS483403_1_1508.
- CoA + 2-Oxobutyrate -> Formate + Propionyl-CoA in the cytosol. propanoyl-CoA:formate C-propanoyltransferase (EC 2.3.1.54), encoded by LS483403_1_1508.

L-malate degradation II
- NAD + L-Malate -> CO2 + Pyruvate + NADH in the cytosol. (S)-malate:NAD+ oxidoreductase (decarboxylating) (EC 1.1.1.38), encoded by LS483403_1_1577.
- H+ + Oxaloacetate -> CO2 + Pyruvate in the cytosol. oxaloacetate carboxy-lyase (pyruvate-forming) (EC 1.1.1.38), encoded by LS483403_1_1577.

methylgallate degradation
- H+ + Oxaloacetate -> CO2 + Pyruvate in the cytosol. oxaloacetate carboxy-lyase (pyruvate-forming) (EC 1.1.1.38), encoded by LS483403_1_1577.

protocatechuate degradation I (meta-cleavage pathway)
- H+ + Oxaloacetate -> CO2 + Pyruvate in the cytosol. oxaloacetate carboxy-lyase (pyruvate-forming) (EC 1.1.1.38), encoded by LS483403_1_1577.
- H2O + NAD + 5-Carboxymethyl-2-hydroxymuconic semialdehyde <-> 2 H+ + NADH + 5-Carboxymethyl-2-hydroxymuconate in the cytosol. 5-carboxymethyl-2-hydroxymuconic-semialdehyde:NAD+ oxidoreductase (EC 1.2.1.60), encoded by LS483403_1_545 or LS483403_1_648.

2-aminoethylphosphonate degradation I
- NAD + CoA + Acetaldehyde <-> H+ + NADH + Acetyl-CoA in the cytosol. acetaldehyde:NAD+ oxidoreductase (CoA-acetylating) (EC 1.2.1.10), encoded by LS483403_1_204.
- NAD + CoA + Butanal <-> H+ + NADH + Butyryl-CoA in the cytosol. butanal:NAD+ oxidoreductase (CoA-acylating) (EC 1.2.1.10), encoded by LS483403_1_204.

2-hydroxypenta-2,4-dienoate degradation
- NAD + CoA + Acetaldehyde <-> H+ + NADH + Acetyl-CoA in the cytosol. acetaldehyde:NAD+ oxidoreductase (CoA-acetylating) (EC 1.2.1.10), encoded by LS483403_1_204.
- NAD + CoA + Butanal <-> H+ + NADH + Butyryl-CoA in the cytosol. butanal:NAD+ oxidoreductase (CoA-acylating) (EC 1.2.1.10), encoded by LS483403_1_204.

triethylamine degradation
- NAD + CoA + Acetaldehyde <-> H+ + NADH + Acetyl-CoA in the cytosol. acetaldehyde:NAD+ oxidoreductase (CoA-acetylating) (EC 1.2.1.10), encoded by LS483403_1_204.
- NAD + CoA + Butanal <-> H+ + NADH + Butyryl-CoA in the cytosol. butanal:NAD+ oxidoreductase (CoA-acylating) (EC 1.2.1.10), encoded by LS483403_1_204.

sulfoacetaldehyde degradation IV
- NAD + CoA + Acetaldehyde <-> H+ + NADH + Acetyl-CoA in the cytosol. acetaldehyde:NAD+ oxidoreductase (CoA-acetylating) (EC 1.2.1.10), encoded by LS483403_1_204.
- NAD + CoA + Butanal <-> H+ + NADH + Butyryl-CoA in the cytosol. butanal:NAD+ oxidoreductase (CoA-acylating) (EC 1.2.1.10), encoded by LS483403_1_204.

sulfoacetaldehyde degradation I
- Phosphate + Acetyl-CoA <-> CoA + Acetylphosphate in the cytosol. acetyl-CoA:phosphate acetyltransferase (EC 2.3.1.8), encoded by LS483403_1_729.

sulfolactate degradation II
- Phosphate + Acetyl-CoA <-> CoA + Acetylphosphate in the cytosol. acetyl-CoA:phosphate acetyltransferase (EC 2.3.1.8), encoded by LS483403_1_729.

L-alanine degradation II (to D-lactate)
- H2O + NAD + L-Glutamate <-> H+ + NADH + 2-Oxoglutarate + NH3 in the cytosol. L-Glutamate:NAD+ oxidoreductase (deaminating) (EC 1.4.1.3), encoded by LS483403_1_985.
- 2-Oxoglutarate + L-Alanine <-> Pyruvate + L-Glutamate in the cytosol. L-Alanine:2-oxoglutarate aminotransferase (EC 2.6.1.2), encoded by LS483403_1_1440.

L-glutamate degradation I
- H2O + NAD + L-Glutamate <-> H+ + NADH + 2-Oxoglutarate + NH3 in the cytosol. L-Glutamate:NAD+ oxidoreductase (deaminating) (EC 1.4.1.3), encoded by LS483403_1_985.

L-glutamate biosynthesis II
- H2O + NAD + L-Glutamate <-> H+ + NADH + 2-Oxoglutarate + NH3 in the cytosol. L-Glutamate:NAD+ oxidoreductase (deaminating) (EC 1.4.1.3), encoded by LS483403_1_985.
- H2O + NADP + L-Glutamate <-> H+ + NADPH + 2-Oxoglutarate + NH3 in the cytosol. L-Glutamate:NADP+ oxidoreductase (deaminating) (EC 1.4.1.3, 1.4.1.4), encoded by (LS483403_1_1541 and LS483403_1_1542) or LS483403_1_985.

4-aminobutanoate degradation V
- H2O + NAD + L-Glutamate <-> H+ + NADH + 2-Oxoglutarate + NH3 in the cytosol. L-Glutamate:NAD+ oxidoreductase (deaminating) (EC 1.4.1.3), encoded by LS483403_1_985.

L-glutamate degradation X
- H2O + NAD + L-Glutamate <-> H+ + NADH + 2-Oxoglutarate + NH3 in the cytosol. L-Glutamate:NAD+ oxidoreductase (deaminating) (EC 1.4.1.3), encoded by LS483403_1_985.
- H2O + NADP + L-Glutamate <-> H+ + NADPH + 2-Oxoglutarate + NH3 in the cytosol. L-Glutamate:NADP+ oxidoreductase (deaminating) (EC 1.4.1.3, 1.4.1.4), encoded by (LS483403_1_1541 and LS483403_1_1542) or LS483403_1_985.

ethene biosynthesis IV (engineered)
- H2O + NAD + L-Glutamate <-> H+ + NADH + 2-Oxoglutarate + NH3 in the cytosol. L-Glutamate:NAD+ oxidoreductase (deaminating) (EC 1.4.1.3), encoded by LS483403_1_985.

L-glutamate degradation XI (reductive Stickland reaction)
- H2O + NAD + L-Glutamate <-> H+ + NADH + 2-Oxoglutarate + NH3 in the cytosol. L-Glutamate:NAD+ oxidoreductase (deaminating) (EC 1.4.1.3), encoded by LS483403_1_985.

L-glutamate biosynthesis III
- H2O + NADP + L-Glutamate <-> H+ + NADPH + 2-Oxoglutarate + NH3 in the cytosol. L-Glutamate:NADP+ oxidoreductase (deaminating) (EC 1.4.1.3, 1.4.1.4), encoded by (LS483403_1_1541 and LS483403_1_1542) or LS483403_1_985.

L-alanine biosynthesis II
- 2-Oxoglutarate + L-Alanine <-> Pyruvate + L-Glutamate in the cytosol. L-Alanine:2-oxoglutarate aminotransferase (EC 2.6.1.2), encoded by LS483403_1_1440.

PWY-8189
- 2-Oxoglutarate + L-Alanine <-> Pyruvate + L-Glutamate in the cytosol. L-Alanine:2-oxoglutarate aminotransferase (EC 2.6.1.2), encoded by LS483403_1_1440.

trans-4-hydroxy-L-proline degradation II
- H2O + NADP + 2,5-Dioxopentanoate <-> 2 H+ + NADPH + 2-Oxoglutarate in the cytosol. 2,5-dioxopentanoate:NADP+ 5-oxidoreductase (EC 1.2.1.3), encoded by LS483403_1_204 or LS483403_1_545 or LS483403_1_648.

L-arabinose degradation III
- H2O + NADP + 2,5-Dioxopentanoate <-> 2 H+ + NADPH + 2-Oxoglutarate in the cytosol. 2,5-dioxopentanoate:NADP+ 5-oxidoreductase (EC 1.2.1.3), encoded by LS483403_1_204 or LS483403_1_545 or LS483403_1_648.
- L-Arabinonate -> H2O + 2-Dehydro-3-deoxy-L-pentonate in the cytosol. L-Arabinonate hydro-lyase (EC 4.2.1.25), encoded by LS483403_1_241.

D-galacturonate degradation II
- H2O + NADP + 2,5-Dioxopentanoate <-> 2 H+ + NADPH + 2-Oxoglutarate in the cytosol. 2,5-dioxopentanoate:NADP+ 5-oxidoreductase (EC 1.2.1.3), encoded by LS483403_1_204 or LS483403_1_545 or LS483403_1_648.

D-galactarate degradation II
- H2O + NADP + 2,5-Dioxopentanoate <-> 2 H+ + NADPH + 2-Oxoglutarate in the cytosol. 2,5-dioxopentanoate:NADP+ 5-oxidoreductase (EC 1.2.1.3), encoded by LS483403_1_204 or LS483403_1_545 or LS483403_1_648.

D-glucarate degradation II
- H2O + NADP + 2,5-Dioxopentanoate <-> 2 H+ + NADPH + 2-Oxoglutarate in the cytosol. 2,5-dioxopentanoate:NADP+ 5-oxidoreductase (EC 1.2.1.3), encoded by LS483403_1_204 or LS483403_1_545 or LS483403_1_648.

D-glucuronate degradation II
- H2O + NADP + 2,5-Dioxopentanoate <-> 2 H+ + NADPH + 2-Oxoglutarate in the cytosol. 2,5-dioxopentanoate:NADP+ 5-oxidoreductase (EC 1.2.1.3), encoded by LS483403_1_204 or LS483403_1_545 or LS483403_1_648.

L-lyxonate degradation
- H2O + NADP + 2,5-Dioxopentanoate <-> 2 H+ + NADPH + 2-Oxoglutarate in the cytosol. 2,5-dioxopentanoate:NADP+ 5-oxidoreductase (EC 1.2.1.3), encoded by LS483403_1_204 or LS483403_1_545 or LS483403_1_648.

D-xylose degradation V
- H2O + NADP + 2,5-Dioxopentanoate <-> 2 H+ + NADPH + 2-Oxoglutarate in the cytosol. 2,5-dioxopentanoate:NADP+ 5-oxidoreductase (EC 1.2.1.3), encoded by LS483403_1_204 or LS483403_1_545 or LS483403_1_648.
- D-Xylonate -> H2O + 2-Dehydro-3-deoxy-D-xylonate in the cytosol. D-Xylonate hydro-lyase (EC 4.2.1.82), encoded by LS483403_1_241.

coenzyme B biosynthesis
- H+ + CoA + Homocitrate <-> H2O + 2-Oxoglutarate + Acetyl-CoA in the cytosol. acetyl-CoA:2-oxoglutarate C-acetyltransferase (thioester-hydrolysing, carboxymethyl forming) (EC 2.3.3.14), encoded by LS483403_1_549.

FeMo cofactor biosynthesis
- H+ + CoA + Homocitrate <-> H2O + 2-Oxoglutarate + Acetyl-CoA in the cytosol. acetyl-CoA:2-oxoglutarate C-acetyltransferase (thioester-hydrolysing, carboxymethyl forming) (EC 2.3.3.14), encoded by LS483403_1_549.

oxalate degradation IV
- 2 H+ + O2 + Oxalate -> 2 CO2 + H2O2 in the cytosol. oxalate:oxygen oxidoreductase (EC 1.2.3.4), encoded by LS483403_1_226 or LS483403_1_576.

superoxide radicals degradation
- 2 H+ + 2 O2- -> O2 + H2O2 in the cytosol. Superoxide:superoxide oxidoreductase (EC 1.15.1.1), encoded by LS483403_1_510.

UDP-alpha-D-glucuronate biosynthesis (from UDP-glucose)
- H2O + 2 NAD + UDP-glucose <-> 3 H+ + 2 NADH + UDPglucuronate in the cytosol. UDP-glucose:NAD+ 6-oxidoreductase (EC 1.1.1.22), encoded by LS483403_1_681.

teichuronic acid biosynthesis (B. subtilis 168)
- H2O + 2 NAD + UDP-glucose <-> 3 H+ + 2 NADH + UDPglucuronate in the cytosol. UDP-glucose:NAD+ 6-oxidoreductase (EC 1.1.1.22), encoded by LS483403_1_681.
- UDP-N-acetylglucosamine <-> UDP-N-acetyl-D-galactosamine in the cytosol. UDP-N-acetyl-D-glucosamine 4-epimerase (EC 5.1.3.2), encoded by LS483403_1_189.

glycine degradation (Stickland reaction)
- ATP + Acetate <-> ADP + Acetylphosphate in the cytosol. ATP:acetate phosphotransferase (EC 2.7.2.1), encoded by LS483403_1_93.
- ATP + Propionate <-> ADP + Propionyl phosphate in the cytosol. ATP:propanoate phosphotransferase (EC 2.7.2.15, 2.7.2.1), encoded by LS483403_1_93.

phosphonoacetate degradation
- H2O + Fosfonet -> Phosphate + Acetate in the cytosol. Phosphonoacetate phosphonohydrolase (EC 3.11.1.2), encoded by LS483403_1_710.

CO2 fixation into oxaloacetate (anaplerotic)
- H2O + CO2 + Phosphoenolpyruvate -> Phosphate + H+ + Oxaloacetate in the cytosol. phosphate:oxaloacetate carboxy-lyase (adding phosphate;phosphoenolpyruvate-forming) (EC 4.1.1.31), encoded by LS483403_1_1200.

glycine betaine biosynthesis IV (from glycine)
- S-Adenosyl-L-methionine + Glycine <-> H+ + S-Adenosyl-homocysteine + Sarcosine in the cytosol. S-Adenosyl-L-methionine:glycine N-methyltransferase (EC 2.1.1.20), encoded by LS483403_1_1422.

glycine biosynthesis III
- Glyoxalate + L-Alanine -> Pyruvate + Glycine in the cytosol. L-Alanine:glyoxylate aminotransferase (EC 2.6.1.44), encoded by LS483403_1_1035 or LS483403_1_1180 or LS483403_1_529 or LS483403_1_723.

UDP-N-acetyl-D-galactosamine biosynthesis I
- UDP-N-acetylglucosamine <-> UDP-N-acetyl-D-galactosamine in the cytosol. UDP-N-acetyl-D-glucosamine 4-epimerase (EC 5.1.3.2), encoded by LS483403_1_189.

6-hydroxymethyl-dihydropterin diphosphate biosynthesis III (Chlamydia)
- 3 H2O + GTP -> PPi + 3 H+ + Formate + 2,5-Diamino-6-(5'-phosphoribosylamino)-4-pyrimidineone in the cytosol. GTP 7,8-8,9-dihydrolase (diphosphate-forming) (EC 3.5.4.25), encoded by LS483403_1_533.
- Dihydroneopterin -> Glycolaldehyde + 6-hydroxymethyl dihydropterin in the cytosol. 2-amino-4-hydroxy-6-(D-erythro-1,2,3-trihydroxypropyl)-7,8-dihydropteridine glycolaldehyde-lyase (EC 4.1.2.25), no gene assigned.

ectoine biosynthesis
- ATP + L-Aspartate <-> ADP + 4-Phospho-L-aspartate in the cytosol. ATP:L-aspartate 4-phosphotransferase (EC 2.7.2.4), encoded by LS483403_1_278.
- Phosphate + NADP + L-Aspartate4-semialdehyde <-> H+ + NADPH + 4-Phospho-L-aspartate in the cytosol. L-Aspartate-4-semialdehyde:NADP+ oxidoreductase (phosphorylating) (EC 1.2.1.11), encoded by LS483403_1_828.

spermidine biosynthesis II
- ATP + L-Aspartate <-> ADP + 4-Phospho-L-aspartate in the cytosol. ATP:L-aspartate 4-phosphotransferase (EC 2.7.2.4), encoded by LS483403_1_278.
- Phosphate + NADP + L-Aspartate4-semialdehyde <-> H+ + NADPH + 4-Phospho-L-aspartate in the cytosol. L-Aspartate-4-semialdehyde:NADP+ oxidoreductase (phosphorylating) (EC 1.2.1.11), encoded by LS483403_1_828.

PWY-6559-2
- ATP + L-Aspartate <-> ADP + 4-Phospho-L-aspartate in the cytosol. ATP:L-aspartate 4-phosphotransferase (EC 2.7.2.4), encoded by LS483403_1_278.
- Phosphate + NADP + L-Aspartate4-semialdehyde <-> H+ + NADPH + 4-Phospho-L-aspartate in the cytosol. L-Aspartate-4-semialdehyde:NADP+ oxidoreductase (phosphorylating) (EC 1.2.1.11), encoded by LS483403_1_828.

norspermidine biosynthesis
- ATP + L-Aspartate <-> ADP + 4-Phospho-L-aspartate in the cytosol. ATP:L-aspartate 4-phosphotransferase (EC 2.7.2.4), encoded by LS483403_1_278.
- Phosphate + NADP + L-Aspartate4-semialdehyde <-> H+ + NADPH + 4-Phospho-L-aspartate in the cytosol. L-Aspartate-4-semialdehyde:NADP+ oxidoreductase (phosphorylating) (EC 1.2.1.11), encoded by LS483403_1_828.

grixazone biosynthesis
- ATP + L-Aspartate <-> ADP + 4-Phospho-L-aspartate in the cytosol. ATP:L-aspartate 4-phosphotransferase (EC 2.7.2.4), encoded by LS483403_1_278.
- Phosphate + NADP + L-Aspartate4-semialdehyde <-> H+ + NADPH + 4-Phospho-L-aspartate in the cytosol. L-Aspartate-4-semialdehyde:NADP+ oxidoreductase (phosphorylating) (EC 1.2.1.11), encoded by LS483403_1_828.

L-methionine biosynthesis IV
- ATP + L-Aspartate <-> ADP + 4-Phospho-L-aspartate in the cytosol. ATP:L-aspartate 4-phosphotransferase (EC 2.7.2.4), encoded by LS483403_1_278.
- Phosphate + NADP + L-Aspartate4-semialdehyde <-> H+ + NADPH + 4-Phospho-L-aspartate in the cytosol. L-Aspartate-4-semialdehyde:NADP+ oxidoreductase (phosphorylating) (EC 1.2.1.11), encoded by LS483403_1_828.

cremeomycin biosynthesis
- ATP + L-Aspartate <-> ADP + 4-Phospho-L-aspartate in the cytosol. ATP:L-aspartate 4-phosphotransferase (EC 2.7.2.4), encoded by LS483403_1_278.
- Phosphate + NADP + L-Aspartate4-semialdehyde <-> H+ + NADPH + 4-Phospho-L-aspartate in the cytosol. L-Aspartate-4-semialdehyde:NADP+ oxidoreductase (phosphorylating) (EC 1.2.1.11), encoded by LS483403_1_828.

L-asparagine biosynthesis I
- ATP + NH3 + L-Aspartate -> PPi + 2 H+ + AMP + L-Asparagine in the cytosol. L-Aspartate:ammonia ligase (AMP-forming) (EC 6.3.1.1), encoded by LS483403_1_402.

L-asparagine biosynthesis II
- ATP + NH3 + L-Aspartate -> PPi + 2 H+ + AMP + L-Asparagine in the cytosol. L-Aspartate:ammonia ligase (AMP-forming) (EC 6.3.1.1), encoded by LS483403_1_402.

PWY-8402
- H2O + L-Asparagine -> NH3 + L-Aspartate in the cytosol. L-Asparagine amidohydrolase (EC 3.5.1.38, 3.5.1.2), encoded by LS483403_1_1143.

PWY-8419
- L-Aspartate -> NH3 + Fumarate in the cytosol. L-Aspartate ammonia-lyase (EC 3.5.1.38, 3.5.1.2), encoded by LS483403_1_1143.

glutathione biosynthesis
- ATP + L-Glutamate + L-Cysteine -> Phosphate + H+ + ADP + gamma-Glutamylcysteine in the cytosol. L-Glutamate:L-cysteine gamma-ligase (ADP-forming) (EC 6.3.2.2), encoded by LS483403_1_1639.
- ATP + Glycine + gamma-Glutamylcysteine -> Phosphate + H+ + ADP + GSH in the cytosol. gamma-L-Glutamyl-L-cysteine:glycine ligase (ADP-forming) (EC 6.3.2.3), encoded by LS483403_1_1639.

ophthalmate biosynthesis
- ATP + L-Glutamate + L-Cysteine -> Phosphate + H+ + ADP + gamma-Glutamylcysteine in the cytosol. L-Glutamate:L-cysteine gamma-ligase (ADP-forming) (EC 6.3.2.2), encoded by LS483403_1_1639.
- ATP + Glycine + gamma-Glutamylcysteine -> Phosphate + H+ + ADP + GSH in the cytosol. gamma-L-Glutamyl-L-cysteine:glycine ligase (ADP-forming) (EC 6.3.2.3), encoded by LS483403_1_1639.

5,6-dimethylbenzimidazole biosynthesis I (aerobic)
- ATP + Riboflavin -> H+ + ADP + FMN in the cytosol. ATP:riboflavin 5'-phosphotransferase (EC 2.7.1.26), encoded by LS483403_1_870.

roseoflavin biosynthesis
- ATP + Riboflavin -> H+ + ADP + FMN in the cytosol. ATP:riboflavin 5'-phosphotransferase (EC 2.7.1.26), encoded by LS483403_1_870.

INDOLE-SALVAGE-PWY
- L-Serine + indol -> H2O + L-Tryptophan in the cytosol. L-serine hydro-lyase (adding indole; L-tryptophan-forming) (EC 4.2.1.122), encoded by LS483403_1_424.

L-homophenylalanine biosynthesis
- 2-Oxoglutarate + L-Phenylalanine <-> L-Glutamate + Phenylpyruvate in the cytosol. L-Phenylalanine:2-oxoglutarate aminotransferase (EC 2.6.1.1, 2.6.1.57, 2.6.1.27), encoded by LS483403_1_1180 or LS483403_1_21.

pyruvate fermentation to lactate
- NAD + L-Lactate <-> H+ + Pyruvate + NADH in the cytosol. (S)-Lactate:NAD+ oxidoreductase (EC 1.1.1.27), encoded by LS483403_1_1570 or LS483403_1_841.
- NAD + 3-Mercaptolactate <-> H+ + NADH + Mercaptopyruvate in the cytosol. 3-Mercaptolactate:NAD+ oxidoreductase (EC 1.1.1.27), encoded by LS483403_1_1570 or LS483403_1_841.

4-aminobutanoate degradation I
- H2O + NAD + 4-Oxobutanoate -> 2 H+ + NADH + Succinate in the cytosol. Succinate-semialdehyde:NAD+ oxidoreductase (EC 1.2.1.24), encoded by LS483403_1_545 or LS483403_1_648.

N-methylpyrrolidone degradation
- H2O + NAD + 4-Oxobutanoate -> 2 H+ + NADH + Succinate in the cytosol. Succinate-semialdehyde:NAD+ oxidoreductase (EC 1.2.1.24), encoded by LS483403_1_545 or LS483403_1_648.

4-hydroxyphenylacetate degradation
- H2O + NADP + 4-Oxobutanoate -> 2 H+ + NADPH + Succinate in the cytosol. Succinate-semialdehyde:NADP+ oxidoreductase (EC 1.2.1.79), encoded by LS483403_1_545 or LS483403_1_648.
- H2O + NAD + 5-Carboxymethyl-2-hydroxymuconic semialdehyde <-> 2 H+ + NADH + 5-Carboxymethyl-2-hydroxymuconate in the cytosol. 5-carboxymethyl-2-hydroxymuconic-semialdehyde:NAD+ oxidoreductase (EC 1.2.1.60), encoded by LS483403_1_545 or LS483403_1_648.

4-aminobutanoate degradation II
- H2O + NADP + 4-Oxobutanoate -> 2 H+ + NADPH + Succinate in the cytosol. Succinate-semialdehyde:NADP+ oxidoreductase (EC 1.2.1.79), encoded by LS483403_1_545 or LS483403_1_648.

nicotine degradation II (pyrrolidine pathway)
- H2O + NADP + 4-Oxobutanoate -> 2 H+ + NADPH + Succinate in the cytosol. Succinate-semialdehyde:NADP+ oxidoreductase (EC 1.2.1.79), encoded by LS483403_1_545 or LS483403_1_648.

jadomycin biosynthesis
- ATP + Acetyl-CoA + H2CO3 -> Phosphate + H+ + ADP + Malonyl-CoA in the cytosol. Acetyl-CoA:carbon-dioxide ligase (ADP-forming) (EC 6.4.1.2), encoded by LS483403_1_290 or LS483403_1_292.

glycine biosynthesis IV
- L-Threonine -> Acetaldehyde + Glycine in the cytosol. L-threonine acetaldehyde-lyase (glycine-forming) (EC 4.1.2.48, 4.1.2.5), no gene assigned.
- L-Allothreonine <-> Acetaldehyde + Glycine in the cytosol. L-Allothreonine acetaldehyde-lyase (EC 4.1.2.48, 4.1.2.5), no gene assigned.

benzoyl-CoA degradation I (aerobic)
- CoA + 3-Oxoadipyl-CoA -> Acetyl-CoA + Succinyl-CoA in the cytosol. Succinyl-CoA:acetyl-CoA C-acyltransferase (EC 2.3.1.16, 2.3.1.9), no gene assigned.

3-oxoadipate degradation
- CoA + 3-Oxoadipyl-CoA -> Acetyl-CoA + Succinyl-CoA in the cytosol. Succinyl-CoA:acetyl-CoA C-acyltransferase (EC 2.3.1.16, 2.3.1.9), no gene assigned.

4-methylcatechol degradation (ortho cleavage)
- CoA + 3-Oxoadipyl-CoA -> Acetyl-CoA + Succinyl-CoA in the cytosol. Succinyl-CoA:acetyl-CoA C-acyltransferase (EC 2.3.1.16, 2.3.1.9), no gene assigned.